De Novo Triacylglycerol Biosynthesis TG(15:0/15:0/20:4(5Z,8Z,11Z,14Z)) (SMP0088771, PW089790)

Organism: Rattus norvegicus
Category: Metabolic
Propagated by homology from PW017840

Description:
A triglyceride (TG, triacylglycerol, TAG, or triacylglyceride) is an ester derived from glycerol and three fatty acids. Triglycerides are the main constituents of body fat in humans and other animals, as well as vegetable fat. They are also present in the blood to enable the bidirectional transference of adipose fat and blood glucose from the liver, and are a major component of human skin oils (Wikipedia). De novo biosynthesis of triglycerides is also known as the phosphatidic acid pathway, and it is mainly associated with the liver and adipose tissue. All membrane-localized enzymes are coloured dark green in the image. First, dihydroxyacetone phosphate (or glycerone phosphate) from glycolysis is used by the cytosolic enzyme glycerol-3-phosphate dehydrogenase [NAD(+)] to synthesize sn-glycerol 3-phosphate. Second, the mitochondrial outer membrane enzyme glycerol-3-phosphate acyltransferase esterifies an acyl-group to the sn-1 position of sn-glycerol 3-phosphate to form 1-acyl-sn-glycerol 3-phosphate (lysophosphatidic acid or LPA). The next three steps are localized to the endoplasmic reticulum membrane. The enzyme 1-acyl-sn-glycerol-3-phosphate acyltransferase converts LPA into phosphatidic acid (1,2-diacyl-sn-glycerol 3-phosphate) by esterifying an acyl-group to the sn-2 position of the glycerol backbone. Next, magnesium-dependent phosphatidate phosphatase catalyzes the conversion of phosphatidic acid into diacylglycerol. Last, the enzyme diacylglycerol O-acyltransferase synthesizes triacylglycerol from diacylglycerol and a fatty acyl-CoA.

Reactions and transport:
1. NADH + Dihydroxyacetone phosphate + Hydrogen Ion => NAD + Glycerol 3-phosphate; catalyst: Glycerol-3-phosphate dehydrogenase [NAD(+)], cytoplasmic (Gpd1l)
2. Pentadecanoyl-CoA + Glycerol 3-phosphate => Coenzyme A + LPA(15:0/0:0); catalyst: Glycerol-3-phosphate acyltransferase 2, mitochondrial (Gpat2)
3. Transport: LPA(15:0/0:0) [Mitochondrial Outer Membrane] => LPA(15:0/0:0) [Endoplasmic Reticulum Membrane]
4. Pentadecanoyl-CoA + LPA(15:0/0:0) => Coenzyme A + PA(15:0/15:0); catalyst: 1-acylglycerol-3-phosphate O-acyltransferase 1
5. Water + PA(15:0/15:0) => Phosphate + DG(15:0/15:0/0:0); catalyst: Lipin 2
6. Arachidonyl-CoA + DG(15:0/15:0/0:0) => Coenzyme A + TG(15:0/15:0/20:4(5Z,8Z,11Z,14Z)); catalyst: Diacylglycerol O-acyltransferase (Dgat1)

Linked pathways:
Glycolysis via Dihydroxyacetone phosphate

Proteins:
Glycerol-3-phosphate dehydrogenase [NAD(+)] (Gpd1l, D3ZAP9); Glycerol-3-phosphate acyltransferase 2, mitochondrial (Gpat2, D3ZI76); 1-acylglycerol-3-phosphate O-acyltransferase 1; Lipin 2; Diacylglycerol O-acyltransferase 1 (Dgat1, Q9ERM3)

Metabolites:
Arachidonyl-CoA; Coenzyme A; DG(15:0/15:0/0:0); Dihydroxyacetone phosphate; Glycerol 3-phosphate; Hydrogen Ion; LPA(15:0/0:0); NAD; NADH; PA(15:0/15:0); Pentadecanoyl-CoA; Phosphate; TG(15:0/15:0/20:4(5Z,8Z,11Z,14Z)); Water